39777.0 (lanl/friendlyNets): genome-scale metabolic model of Veillonella atypica
File 39777.0.xml in the GitHub repository lanl/friendlyNets.

The model has 900 reactions, 882 metabolites and 588 genes. Metabolites by compartment: cytosol 804, extracellular space 78.
The model file names no subsystems; reactions are grouped by the subsystem or pathway that their identifiers have in BiGG, VMH, KEGG or MetaCyc, so a group may be only a fragment of its pathway.

Subsystems (reactions, genes):
- Reactions with no subsystem: 156, 151
- Transport: 94, 85
- Exchange and demand reactions: 81, 0
- Purine metabolism: 54, 35
- Porphyrin and chlorophyll metabolism: 42, 36
- Pyrimidine metabolism: 41, 28
- Fatty acid biosynthesis: 23, 7
- Cysteine and methionine metabolism: 22, 17
- Phenylalanine, tyrosine and tryptophan biosynthesis: 18, 15
- Lipopolysaccharide biosynthesis: 18, 17
- Arginine and proline metabolism: 16, 15
- Lysine biosynthesis: 14, 8
- Alanine, aspartate and glutamate metabolism: 14, 14
- Folate biosynthesis: 13, 9
- Glycolysis / Gluconeogenesis: 13, 16
- Glycine, serine and threonine metabolism: 13, 15
- Nicotinate and nicotinamide metabolism: 13, 10
- Ubiquinone and other terpenoid-quinone biosynthesis: 12, 9
- Pantothenate and CoA biosynthesis: 11, 7
- Riboflavin metabolism: 11, 5
- Terpenoid backbone biosynthesis: 11, 7
- Pentose phosphate pathway: 11, 11
- Histidine metabolism: 10, 10
- One carbon pool by folate: 10, 8
- Valine, leucine and isoleucine biosynthesis: 10, 10
- Thiamine metabolism: 9, 4
- Amino sugar and nucleotide sugar metabolism: 9, 6
- Biotin metabolism: 7, 5
- Peptidoglycan biosynthesis: 6, 3
- Pyruvate metabolism: 6, 7
- biotin biosynthesis I: 6, 4
- Nitrogen metabolism: 5, 4
- Valine, leucine and isoleucine degradation: 5, 5
- Galactose metabolism: 5, 4
- superpathway of chorismate metabolism: 4, 4
- Methane metabolism: 4, 3
- Citrate cycle (TCA cycle): 4, 10
- Carbon fixation in photosynthetic organisms: 4, 4
- Propanoate metabolism: 4, 5
- Sulfur metabolism: 4, 3
- Vitamin B6 metabolism: 4, 2
- Pentose and glucuronate interconversions: 3, 3
- Phenylalanine metabolism: 3, 4
- Fructose and mannose metabolism: 3, 2
- Glycerophospholipid metabolism: 3, 1
- D-Alanine metabolism: 3, 3
- D-Glutamine and D-glutamate metabolism: 3, 3
- molybdenum cofactor biosynthesis: 3, 4
- ubiquinol-8 biosynthesis (eukaryotic): 3, 0
- glycine biosynthesis II: 3, 0
- Lipid A-core biosynthesis (E. coli K-12): 2, 2
- Taurine and hypotaurine metabolism: 2, 2
- Glyoxylate and dicarboxylate metabolism: 2, 6
- adenosylcobalamin biosynthesis II (aerobic): 2, 1
- Glycerolipid metabolism: 2, 2
- Tryptophan metabolism: 2, 1
- bis(guanylyl molybdenum cofactor) biosynthesis: 2, 1
- L-methionine biosynthesis I: 2, 0
- sulfide oxidation III (persulfide dioxygenase): 2, 0
- 2-aminoethylphosphonate degradation III: 2, 0
- superpathway of (Kdo)2-lipid A biosynthesis: 1, 1
- (aminomethyl)phosphonate degradation: 1, 1
- Streptomycin biosynthesis: 1, 1
- poly(ribitol phosphate) wall teichoic acid biosynthesis I (B. subtilis): 1, 1
- L-lysine biosynthesis I: 1, 1
- Aminobenzoate degradation: 1, 1
- superoxide radicals degradation: 1, 1
- Aminoacyl-tRNA biosynthesis: 1, 1
- rubber biosynthesis: 1, 1
- glycerol degradation V: 1, 1
- Glutathione metabolism: 1, 2
- ATP biosynthesis: 1, 8
- Tyrosine metabolism: 1, 1
- ophiobolin F biosynthesis: 1, 1
- enterobacterial common antigen biosynthesis: 1, 1
- aerobic respiration I (cytochrome c): 1, 3
- Selenocompound metabolism: 1, 1
- Benzoate degradation: 1, 2
- L-methionine salvage from L-homocysteine: 1, 1
- pyruvate to cytochrome bo oxidase electron transfer: 1, 1
- Styrene degradation: 1, 1
- L-ascorbate degradation I (bacterial, anaerobic): 1, 1
- 9-decynoate biosynthesis: 1, 1
- sedoheptulose bisphosphate bypass: 1, 1
- thiamine diphosphate biosynthesis I (E. coli): 1, 1
- cytidylyl molybdenum cofactor biosynthesis: 1, 1
- biotin biosynthesis II: 1, 1
- guanylyl molybdenum cofactor biosynthesis: 1, 1
- reductive acetyl coenzyme A pathway I (homoacetogenic bacteria): 1, 1
- S-methyl-5'-thioadenosine degradation III: 1, 1
- methylerythritol phosphate pathway I: 1, 1
- Lysine degradation: 1, 0
- L-lysine degradation VII: 1, 0
- pyridoxal 5'-phosphate biosynthesis II: 1, 0
- L-cysteine degradation II: 1, 0
- sulfur oxidation II (Fe+3-dependent): 1, 0

Biomass reaction biomass: 0.00309563 glycerol teichoic acid (n=45), linked, unsubstituted + 0.0251172 Phosphatidylglycerol dioctadecanoyl + 0.00719528 Sulfate + 0.00309563 Stearoyllipoteichoic acid (n=24), linked, glucose substituted + 0.0251172 Stearoylcardiolipin (B. subtilis) + 0.00309563 glycerol teichoic acid (n=45), linked, D-ala substituted + 0.00309563 tcam + 0.00719528 Ca2+ + 0.00309563 Stearoyllipoteichoic acid (n=24), linked, D-alanine substituted + 0.00309563 glycerol teichoic acid (n=45), linked, glucose substituted + 0.00719528 2-Demethylmenaquinone 8 + 0.0116907 dGTP + 0.00719528 S-Adenosyl-L-methionine + 0.409331 Glycine + 0.176189 L-Phenylalanine + RNA transcription + Protein biosynthesis + 0.00719528 Siroheme + 0.161028 L-Proline + 0.00719528 Calomide + 0.00719528 Mn2+ + 0.00719528 Tetrahydrofolate + 0.00719528 FAD + 0.0544956 L-Tryptophan + 0.0151845 TTP + 0.0424026 GTP + 0.11104 L-Tyrosine + 0.186842 L-Threonine + 0.00309563 Stearoyllipoteichoic acid (n=24), linked, unsubstituted + 0.267561 L-Alanine + 0.0261242 CTP + 0.261005 L-Glutamine + 0.0251172 phosphatidylethanolamine dioctadecanoyl + 41.2914 ATP + 0.00719528 NADP + 0.056954 L-Cysteine + 0.00719528 Fe2+ + 0.00719528 BIOT + 0.193398 L-Arginine + 0.00719528 Heme + 0.00719528 Putrescine + 0.34746 L-Leucine + 0.00719528 UDP-N-acetylglucosamine + 0.00719528 CoA + 0.00719528 ACP + 0.00719528 Spermidine + 0.00309563 Stearoyllipoteichoic acid (n=24), linked, N-acetyl-D-glucosamine + 0.148326 L-Aspartate + 0.00719528 TPP + 0.00719528 Mg + 0.00309563 Bactoprenyl diphosphate + 0.00719528 NAD + DNA replication + 0.261005 L-Glutamate + 0.00309563 Peptidoglycan polymer (n subunits) + 0.0151845 dATP + 0.00719528 FMN + 0.00719528 K+ + 0.216753 L-Serine + 0.00719528 GSH + 0.00719528 Zn2+ + 0.00719528 Menaquinone 8 + 0.307716 L-Valine + 0.148326 L-Asparagine + 41.257 H+ + 0.0819482 L-Histidine + 0.113498 L-Methionine + 0.00719528 Cl- + 0.0116907 dCTP + 0.00719528 Riboflavin + 0.270429 L-Isoleucine + 0.0282247 UTP + 0.00719528 5-Methyltetrahydrofolate + 0.00719528 fe3 + 0.323695 L-Lysine + 0.00719528 10-Formyltetrahydrofolate + 0.00719528 Ubiquinone-8 + 0.00719528 Co2+ + 0.00719528 Cu2+ + 0.00719528 Pyridoxal phosphate => Biomass + 0.00719528 Cobinamide + 41.2498 Phosphate + 0.00719528 apo-ACP + 0.00719528 Dimethylbenzimidazole + 41.257 ADP + 0.0123825 Peptidoglycan polymer (n-1 subunits) + 45.354 H2O + 0.184897 PPi